Histidine metabolism in Shewanella frigidimarina NCIMB 400
Subsystem of Shewanella frigidimarina NCIMB 400 (ModelSEED/ProjectNotebooks), a genome-scale metabolic model of Shewanella frigidimarina NCIMB 400. It holds 15 reactions and 14 genes.
The model file names no subsystems; reactions are grouped by the subsystem or pathway that their identifiers have in BiGG, VMH, KEGG or MetaCyc, so a group may be only a fragment of its pathway.

1. 4,5-Dihydro-4-oxo-5-imidazolepropanoate hydro-lyase (rxn02085), EC 4.2.1.49
   4-Imidazolone-5-propanoate ⇌ H2O + Urocanate  (cytosol)
   Genes: peg_3771

2. 4-imidazolone-5-propanoate amidohydrolase (rxn01642), EC 3.5.2.7
   H2O + 4-Imidazolone-5-propanoate → N-Formimino-L-glutamate  (cytosol)
   Genes: peg_3773

3. 1-(5-Phospho-D-ribosyl)-ATP:pyrophosphate phosphoribosyl-transferase (rxn00789), EC 2.4.2.17
   PRPP + ATP → Phosphoribosyl-ATP + PPi  (cytosol)
   Genes: peg_1654

4. Phosphoribosyl-ATP pyrophosphohydrolase (rxn02834), EC 3.6.1.31
   Phosphoribosyl-ATP + H2O → PPi + Phosphoribosyl-AMP  (cytosol)
   Genes: peg_1647

5. 1-(5-phospho-D-ribosyl)-AMP 1,6-hydrolase (rxn02835), EC 3.5.4.19
   H2O + Phosphoribosyl-AMP ⇌ phosphoribosylformiminoaicar-phosphate  (cytosol)
   Genes: peg_1647

6. N-(5'-Phospho-D-ribosylformimino)-5-amino-1- (rxn03175), EC 5.3.1.16
   phosphoribosylformiminoaicar-phosphate ⇌ phosphoribulosylformimino-AICAR-phosphate  (cytosol)
   Genes: peg_1649

7. Imidazole-glycerol-3-phosphate synthase (rxn03135), EC 2.4.2.-, 4.1.3.-, 4.3.2.10
   phosphoribulosylformimino-AICAR-phosphate + L-Glutamine → L-Glutamate + D-erythro-imidazol-glycerol-phosphate + H+ + AICAR  (cytosol)
   Genes: peg_1650 and peg_1648

8. N-Formimino-L-glutamate formiminohydrolase (rxn01639), EC 3.5.3.8
   L-Glutamate + Formamide → H2O + N-Formimino-L-glutamate  (cytosol)
   Genes: peg_456

9. 5-Amino-2-oxopentanoate:2-oxoglutarate aminotransferase (rxn02320), EC 2.6.1.9
   2-Oxoglutarate + L-histidinol-phosphate ⇌ L-Glutamate + imidazole acetol-phosphate  (cytosol)
   Genes: peg_1652

10. D-erythro-1-(Imidazol-4-yl)glycerol 3-phosphate hydro-lyase (rxn02473), EC 4.2.1.19
   D-erythro-imidazol-glycerol-phosphate → H2O + imidazole acetol-phosphate  (cytosol)
   Genes: peg_1651

11. L-Histidinol-phosphate phosphohydrolase (rxn02160), EC 3.1.3.15
   H2O + L-histidinol-phosphate → Phosphate + L-Histidinol + H+  (cytosol)
   Genes: peg_1651

12. L-Histidinol:NAD+ oxidoreductase (rxn02159), EC 1.1.1.23
   NAD + L-Histidinol ⇌ NADH + L-Histidinal + H+  (cytosol)
   Genes: peg_1653

13. L-Histidinal:NAD+ oxidoreductase (rxn00863), EC 1.1.1.23
   H2O + NAD + L-Histidinal ⇌ NADH + L-Histidine + 2 H+  (cytosol)
   Genes: peg_1653

14. L-Histidine ammonia-lyase (rxn00867), EC 4.3.1.3
   L-Histidine → NH3 + Urocanate  (cytosol)
   Genes: peg_3770

15. Imidazole acetaldehyde:NAD+ oxidoreductase (rxn02853), EC 1.2.1.3
   H2O + NAD + Imidazole acetaldehyde ⇌ 4-Imidazoleacetate + NADH + 2 H+  (cytosol)
   Genes: peg_894 or peg_841

Genes: peg_3771, peg_1649, peg_3773, peg_456, peg_1654, peg_1652, peg_1651, peg_1653, peg_894, peg_841, peg_3770, peg_1647, peg_1650, peg_1648